SRR9222086.asm1 (Gibbons-Lab/2021_microbiome_course_data): Other Amino Acid Metabolism
Organism: an organism or community that the file does not name
3 reactions and 5 genes.
The model file names no subsystems; reactions are grouped by the subsystem or pathway that their identifiers have in BiGG, VMH, KEGG or MetaCyc, so a group may be only a fragment of its pathway.

- Acetamide + H2O -> Acetate + Ammonium in the cytosol. Amidase (EC 3.5.1.4), encoded by k141_235_55 or k141_83_6.
- Choline + NAD+ -> Betaine aldehyde + H+ + NADH in the cytosol. Choline dehydrogenase (EC 1.1.1.1), encoded by k141_144_11 or k141_74_15.
- L-Alanine + Reduced glutathione -> Cys Gly + 5 L Glutamyl L alanine in the cytosol. G glutamyltransferase (EC 2.3.2.2), encoded by k141_52_5.